One subsystem of Polaromonas_sp._JS666_SEED_model (yw595/SEED), a genome-scale metabolic model of Polaromonas sp. JS666: 7 reactions and 10 genes.

1. L-Aspartate-4-semialdehyde hydro-lyase (adding pyruvate and, EC 4.2.1.52
   Pyruvate + L-Aspartate4-semialdehyde => 2 H2O + H+ + Dihydrodipicolinate  (cytosol)
   Genes: (peg.1522) or (peg.3882) or (peg.4792) or (peg.5428)

2. 2,3,4,5-Tetrahydrodipicolinate:NADP+ oxidoreductase, EC 1.3.1.26
   NADP + tetrahydrodipicolinate <=> NADPH + H+ + Dihydrodipicolinate  (cytosol)
   Genes: peg.5290

3. N-Succinyl-LL-2,6-diaminoheptanedioate amidohydrolase, EC 3.5.1.18
   H2O + N-Succinyl-L-2,6-diaminopimelate <=> Succinate + LL-2,6-Diaminopimelate  (cytosol)
   Genes: peg.2611

4. LL-2,6-Diaminoheptanedioate 2-epimerase, EC 5.1.1.7
   LL-2,6-Diaminopimelate <=> meso-2,6-Diaminopimelate  (cytosol)
   Genes: peg.3347

5. meso-2,6-Diaminoheptanedioate carboxy-lyase, EC 4.1.1.20
   H+ + meso-2,6-Diaminopimelate => CO2 + L-Lysine  (cytosol)
   Genes: peg.3156

6. Succinyl-CoA:2,3,4,5-tetrahydropyridine-2,6-dicarboxylate, EC 2.3.1.117
   H2O + Succinyl-CoA + tetrahydrodipicolinate <=> CoA + N-Succinyl-L-2-amino-6-oxopimelate  (cytosol)
   Genes: peg.2609

7. N-Succinyl-L-2,6-diaminoheptanedioate:2-ocoglytarate, EC 2.6.1.17
   2-Oxoglutarate + N-Succinyl-L-2,6-diaminopimelate <=> L-Glutamate + N-Succinyl-L-2-amino-6-oxopimelate  (cytosol)
   Genes: peg.2608

Subsystem: Lysine Biosynthesis DAP Pathway